S70_minglc_871_04-11-2021 (andreas-wagner-uzh/community-assembly-2022): Reactions with no subsystem (part 1 of 3)
Organism: an organism or community that the file does not name
732 reactions.

- H2O + dGMP => Phosphate + Deoxyguanosine in the periplasm. ijo1366_ECOLI_1233_NTD8pp, no gene assigned.
- O2 + 4 Fe2+ + 4 H+ => 2 H2O + 4 fe3 in the periplasm. ijo1366_ECOLI_1177_FEROpp, no gene assigned.
- H2O + O2 + peamn => h2o2 + pacald + nh4 in the periplasm. ijo1366_ECOLI_1274_PEAMNOpp, no gene assigned.
- H2O + gln-L => glu-L + nh4 in the periplasm. ijo1366_ECOLI_1251_GLUNpp, no gene assigned.
- H2O + dcmp => Phosphate + dcyt in the periplasm. ijo1366_ECOLI_1232_NTD3pp, no gene assigned.
- H2O + pe180 => 2agpe180 + H+ + ocdca in the periplasm. ijo1366_ECOLI_1308_PLIPA1E180pp, no gene assigned.
- H2O + glyc2p => Phosphate + glyc in the periplasm. ijo1366_ECOLI_1252_G2PPpp, no gene assigned.
- 2 pg140 <=> glyc + clpn140 in the periplasm. ijo1366_ECOLI_1169_CLPNS140pp, no gene assigned.
- 2 pg141 <=> glyc + clpn141 in the periplasm. ijo1366_ECOLI_1170_CLPNS141pp, no gene assigned.
- 2 pg180 <=> glyc + clpn180 in the periplasm. ijo1366_ECOLI_1173_CLPNS180pp, no gene assigned.
- 2 pg120 <=> glyc + clpn120 in the periplasm. ijo1366_ECOLI_1168_CLPNS120pp, no gene assigned.
- 2 pg181 <=> glyc + clpn181 in the periplasm. ijo1366_ECOLI_1174_CLPNS181pp, no gene assigned.
- 2 pg161 <=> glyc + clpn161 in the periplasm. ijo1366_ECOLI_1172_CLPNS161pp, no gene assigned.
- 2 pg160 <=> glyc + clpn160 in the periplasm. ijo1366_ECOLI_1171_CLPNS160pp, no gene assigned.
- H2O + clpn160 => H+ + pa160 + pg160 in the periplasm. ijo1366_ECOLI_1222_CLPNH160pp, no gene assigned.
- H2O + pa160 => 12dgr160 + Phosphate in the periplasm. ijo1366_ECOLI_1285_PAPA160pp, no gene assigned.
- H2O + pa160 => 1hdecg3p + H+ + hdca in the periplasm. ijo1366_ECOLI_1286_PLIPA2A160pp, no gene assigned.
- 1hdecg3p + H2O => H+ + glyc3p + hdca in the periplasm. ijo1366_ECOLI_1196_LPLIPAL1A160pp, no gene assigned.
- H2O + pa160 => 2hdecg3p + hdca in the periplasm. ijo1366_ECOLI_1287_PLIPA1A160pp, no gene assigned.
- H2O + pg160 => 1agpg160 + H+ + hdca in the periplasm. ijo1366_ECOLI_1317_PLIPA2G160pp, no gene assigned.
- 1agpg160 + H2O => H+ + hdca + g3pg in the periplasm. ijo1366_ECOLI_1190_LPLIPAL1G160pp, no gene assigned.
- H2O + g3pg => H+ + glyc3p + glyc in the periplasm. ijo1366_ECOLI_1245_GPDDA4pp, no gene assigned.
- H2O + pg160 => 2agpg160 + H+ + hdca in the periplasm. ijo1366_ECOLI_1318_PLIPA1G160pp, no gene assigned.
- 0.000223 2-Demethylmenaquinol 8 [cytosol] + 2.5e-05 [2Fe-2S] iron-sulfur cluster [cytosol] + 0.000248 [4Fe-4S] iron-sulfur cluster [cytosol] + 48.7529 H2O [cytosol] + 54.12 ATP [cytosol] + 0.001787 NAD [cytosol] + 4.5e-05 NADH [cytosol] + 0.000335 NADPH [cytosol] + 0.000112 NADP [cytosol] + 0.000168 CoA [cytosol] + 0.000223 FAD [cytosol] + 0.000223 Pyridoxal phosphate [cytosol] + 0.000223 S-Adenosyl-L-methionine [cytosol] + 0.006388 Fe2+ [cytosol] + 0.000279 Acetyl-CoA [cytosol] + 0.255712 L-Glutamate [cytosol] + 0.000223 Heme [cytosol] + 0.000658 Manganese [cytosol] + 0.595297 Glycine [cytosol] + 0.000324 Zn2+ [cytosol] + 0.499149 L-Alanine [cytosol] + 0.209121 GTP [cytosol] + 0.333448 L-Lysine [cytosol] + 0.234232 L-Aspartate [cytosol] + 0.000223 GSH [cytosol] + 0.004126 Sulfate [cytosol] + 0.28742 L-Arginine [cytosol] + 0.129799 CTP [cytosol] + 0.255712 L-Glutamine [cytosol] + 0.209684 L-Serine [cytosol] + 0.000223 TPP [cytosol] + 0.149336 L-Methionine [cytosol] + 0.140101 UTP [cytosol] + 0.004952 Ca2+ [cytosol] + 0.055234 L-Tryptophan [cytosol] + 0.180021 L-Phenylalanine [cytosol] + 0.133993 L-Tyrosine [cytosol] + 3.1e-05 Malonyl-CoA [cytosol] + 9.8e-05 Succinyl-CoA [cytosol] + 0.088988 L-Cysteine [cytosol] + 0.000223 Tetrahydrofolate [cytosol] + 2e-06 btn [cytosol] + 0.437778 L-Leucine [cytosol] + 0.024805 dATP [cytosol] + 0.03327 Putrescine [cytosol] + 0.092056 L-Histidine [cytosol] + 0.000223 5-10-Methylenetetrahydrofolate [cytosol] + 0.214798 L-Proline [cytosol] + 0.234232 L-Asparagine [cytosol] + 2.4e-05 Co2+ [cytosol] + 0.154187 glycogen [cytosol] + 0.411184 L-Valine [cytosol] + 0.246506 L-Threonine [cytosol] + 0.000223 adocbl [cytosol] + 0.000223 10-Formyltetrahydrofolate [cytosol] + 0.18569 K+ [cytosol] + 0.000223 chor [cytosol] + 0.000223 Riboflavin [cytosol] + 0.025612 dGTP [cytosol] + 0.000307 ni2 [cytosol] + 0.008253 Mg [cytosol] + 0.006744 Spermidine [cytosol] + 0.000223 QH2 [cytosol] + 0.282306 L-Isoleucine [cytosol] + 0.000223 5mthf [cytosol] + 0.025612 dCTP [cytosol] + 0.024805 TTP [cytosol] + 0.004952 cl [cytosol] + 0.000223 Siroheme [cytosol] + 0.012379 NH3 [cytosol] + 5.5e-05 udcpdp [cytosol] + 0.000223 Menaquinol [cytosol] + 7e-06 Molybdate [cytosol] + 0.000116 Bis-molybdopterin guanine dinucleotide [cytosol] + 0.002944 clpn160 [periplasm] + 0.00229 clpn161 [periplasm] + 0.00118 clpn181 [periplasm] + 0.008151 colipa [extracellular space] + 0.000674 cu2 [cytosol] + 0.000223 Enterochelin [cytosol] + 0.007428 fe3 [cytosol] + 0.000223 Heme O C49H56FeN4O5 [cytosol] + 3e-06 Lipoate (protein bound) [cytosol] + 7e-06 Molybdopterin cytosine dinucleotide [cytosol] + 7e-06 Molybdopterin guanine dinucleotide [cytosol] + 0.001345 murein3p3p [periplasm] + 0.000605 murein3px4p [periplasm] + 0.005381 murein4p4p [periplasm] + 0.005448 murein4px4p [periplasm] + 0.000673 murein4px4px4p [periplasm] + 0.012366 Phosphatidylethanolamine (dihexadecanoyl, n-C16:0) [cytosol] + 0.031798 pe160 [periplasm] + 0.009618 Phosphatidylethanolamine (dihexadec-9enoyl, n-C16:1) [cytosol] + 0.024732 pe161 [periplasm] + 0.004957 Phosphatidylethanolamine (dioctadec-11-enoyl, n-C18:1) [cytosol] + 0.012747 pe181 [periplasm] + 0.005707 Phosphatidylglycerol (dihexadecanoyl, n-C16:0) [cytosol] + 0.004892 pg160 [periplasm] + 0.004439 Phosphatidylglycerol (dihexadec-9-enoyl, n-C16:1) [cytosol] + 0.003805 pg161 [periplasm] + 0.002288 Phosphatidylglycerol (dioctadec-11-enoyl, n-C18:1) [cytosol] + 0.001961 pg181 [periplasm] => 53.95 ADP [cytosol] + 53.9459 Phosphate [cytosol] + 0.749831 PPi [cytosol] + 53.95 H+ [cytosol]. E. coli biomass objective function (iJO1366) - WT - with 53.95 GAM estimate, no gene assigned.
- H2O + clpn161 => H+ + pa161 + pg161 in the periplasm. ijo1366_ECOLI_1223_CLPNH161pp, no gene assigned.
- H2O + pa161 => 12dgr161 + Phosphate in the periplasm. ijo1366_ECOLI_1288_PAPA161pp, no gene assigned.
- H2O + pa161 => 2hdec9eg3p + hdcea in the periplasm. ijo1366_ECOLI_1290_PLIPA1A161pp, no gene assigned.
- H2O + pa161 => 1hdec9eg3p + H+ + hdcea in the periplasm. ijo1366_ECOLI_1289_PLIPA2A161pp, no gene assigned.
- 1hdec9eg3p + H2O => H+ + glyc3p + hdcea in the periplasm. ijo1366_ECOLI_1195_LPLIPAL1A161pp, no gene assigned.
- H2O + pg161 => 2agpg161 + H+ + hdcea in the periplasm. ijo1366_ECOLI_1320_PLIPA1G161pp, no gene assigned.
- H2O + pg161 => 1agpg161 + H+ + hdcea in the periplasm. ijo1366_ECOLI_1319_PLIPA2G161pp, no gene assigned.
- 1agpg161 + H2O => H+ + g3pg + hdcea in the periplasm. ijo1366_ECOLI_1191_LPLIPAL1G161pp, no gene assigned.
- H2O + clpn181 => H+ + pa181 + pg181 in the periplasm. ijo1366_ECOLI_1225_CLPNH181pp, no gene assigned.
- H2O + pa181 => 12dgr181 + Phosphate in the periplasm. ijo1366_ECOLI_1294_PAPA181pp, no gene assigned.
- H2O + pa181 => 1odec11eg3p + H+ + ocdcea in the periplasm. ijo1366_ECOLI_1295_PLIPA2A181pp, no gene assigned.
- 1odec11eg3p + H2O => H+ + glyc3p + ocdcea in the periplasm. ijo1366_ECOLI_1197_LPLIPAL1A181pp, no gene assigned.
- H2O + pa181 => 2odec11eg3p + ocdcea in the periplasm. ijo1366_ECOLI_1296_PLIPA1A181pp, no gene assigned.
- H2O + pg181 => 2agpg181 + H+ + ocdcea in the periplasm. ijo1366_ECOLI_1324_PLIPA1G181pp, no gene assigned.
- H2O + pg181 => 1agpg181 + H+ + ocdcea in the periplasm. ijo1366_ECOLI_1323_PLIPA2G181pp, no gene assigned.
- 1agpg181 + H2O => H+ + g3pg + ocdcea in the periplasm. ijo1366_ECOLI_1193_LPLIPAL1G181pp, no gene assigned.
- H2O + clpn120 => H+ + pa120 + pg120 in the periplasm. ijo1366_ECOLI_1219_CLPNH120pp, no gene assigned.
- H2O + pa120 => 1ddecg3p + H+ + ddca in the periplasm. ijo1366_ECOLI_1277_PLIPA2A120pp, no gene assigned.
- 1ddecg3p + H2O => H+ + glyc3p + ddca in the periplasm. ijo1366_ECOLI_1194_LPLIPAL1A120pp, no gene assigned.
- H2O + pa120 => 2ddecg3p + ddca in the periplasm. ijo1366_ECOLI_1278_PLIPA1A120pp, no gene assigned.
- H2O + pa120 => 12dgr120 + Phosphate in the periplasm. ijo1366_ECOLI_1276_PAPA120pp, no gene assigned.
- H2O + pg120 => 1agpg120 + H+ + ddca in the periplasm. ijo1366_ECOLI_1311_PLIPA2G120pp, no gene assigned.
- 1agpg120 + H2O => H+ + ddca + g3pg in the periplasm. ijo1366_ECOLI_1187_LPLIPAL1G120pp, no gene assigned.
- H2O + pg120 => 2agpg120 + H+ + ddca in the periplasm. ijo1366_ECOLI_1312_PLIPA1G120pp, no gene assigned.
- H2O + clpn180 => H+ + pa180 + pg180 in the periplasm. ijo1366_ECOLI_1224_CLPNH180pp, no gene assigned.
- H2O + pa180 => 1odecg3p + H+ + ocdca in the periplasm. ijo1366_ECOLI_1292_PLIPA2A180pp, no gene assigned.
- 1odecg3p + H2O => H+ + glyc3p + ocdca in the periplasm. ijo1366_ECOLI_1198_LPLIPAL1A180pp, no gene assigned.
- H2O + pa180 => 2odecg3p + ocdca in the periplasm. ijo1366_ECOLI_1293_PLIPA1A180pp, no gene assigned.
- H2O + pa180 => 12dgr180 + Phosphate in the periplasm. ijo1366_ECOLI_1291_PAPA180pp, no gene assigned.
- H2O + pg180 => 2agpg180 + H+ + ocdca in the periplasm. ijo1366_ECOLI_1322_PLIPA1G180pp, no gene assigned.
- H2O + pg180 => 1agpg180 + H+ + ocdca in the periplasm. ijo1366_ECOLI_1321_PLIPA2G180pp, no gene assigned.
- 1agpg180 + H2O => H+ + ocdca + g3pg in the periplasm. ijo1366_ECOLI_1192_LPLIPAL1G180pp, no gene assigned.
- H2O + clpn141 => H+ + pa141 + pg141 in the periplasm. ijo1366_ECOLI_1221_CLPNH141pp, no gene assigned.
- H2O + pa141 => 12dgr141 + Phosphate in the periplasm. ijo1366_ECOLI_1282_PAPA141pp, no gene assigned.
- H2O + pa141 => 1tdec7eg3p + H+ + ttdcea in the periplasm. ijo1366_ECOLI_1283_PLIPA2A141pp, no gene assigned.
- 1tdec7eg3p + H2O => H+ + glyc3p + ttdcea in the periplasm. ijo1366_ECOLI_1199_LPLIPAL1A141pp, no gene assigned.
- H2O + pa141 => 2tdec7eg3p + ttdcea in the periplasm. ijo1366_ECOLI_1284_PLIPA1A141pp, no gene assigned.
- H2O + pg141 => 2agpg141 + H+ + ttdcea in the periplasm. ijo1366_ECOLI_1316_PLIPA1G141pp, no gene assigned.
- H2O + pg141 => 1agpg141 + H+ + ttdcea in the periplasm. ijo1366_ECOLI_1315_PLIPA2G141pp, no gene assigned.
- 1agpg141 + H2O => H+ + g3pg + ttdcea in the periplasm. ijo1366_ECOLI_1189_LPLIPAL1G141pp, no gene assigned.
- H2O + clpn140 => H+ + pa140 + pg140 in the periplasm. ijo1366_ECOLI_1220_CLPNH140pp, no gene assigned.
- H2O + pa140 => 12dgr140 + Phosphate in the periplasm. ijo1366_ECOLI_1279_PAPA140pp, no gene assigned.
- H2O + pa140 => 2tdecg3p + ttdca in the periplasm. ijo1366_ECOLI_1281_PLIPA1A140pp, no gene assigned.
- H2O + pa140 => 1tdecg3p + H+ + ttdca in the periplasm. ijo1366_ECOLI_1280_PLIPA2A140pp, no gene assigned.
- 1tdecg3p + H2O => H+ + glyc3p + ttdca in the periplasm. ijo1366_ECOLI_1200_LPLIPAL1A140pp, no gene assigned.
- H2O + pg140 => 1agpg140 + H+ + ttdca in the periplasm. ijo1366_ECOLI_1313_PLIPA2G140pp, no gene assigned.
- 1agpg140 + H2O => H+ + g3pg + ttdca in the periplasm. ijo1366_ECOLI_1188_LPLIPAL1G140pp, no gene assigned.
- H2O + pg140 => 2agpg140 + H+ + ttdca in the periplasm. ijo1366_ECOLI_1314_PLIPA1G140pp, no gene assigned.
- H2O + O2 + tym => h2o2 + nh4 + 4hoxpacd in the periplasm. ijo1366_ECOLI_1275_TYROXDApp, no gene assigned.
- H2O + pe180 => 1agpe180 + H+ + ocdca in the periplasm. ijo1366_ECOLI_1307_PLIPA2E180pp, no gene assigned.
- 1agpe180 + H2O => H+ + Glycerophosphoethanolamine + ocdca in the periplasm. ijo1366_ECOLI_1185_LPLIPAL1E180pp, no gene assigned.
- H2O + Glycerophosphoethanolamine => H+ + glyc3p + etha in the periplasm. ijo1366_ECOLI_1244_GPDDA2pp, no gene assigned.
- arg-L + H+ => co2 + agm in the periplasm. ijo1366_ECOLI_1217_ARGDCpp, no gene assigned.
- H2O + pe140 => 1agpe140 + H+ + ttdca in the periplasm. ijo1366_ECOLI_1299_PLIPA2E140pp, no gene assigned.
- 1agpe140 + H2O => H+ + Glycerophosphoethanolamine + ttdca in the periplasm. ijo1366_ECOLI_1181_LPLIPAL1E140pp, no gene assigned.
- H2O + r5p => Phosphate + rib-D in the periplasm. ijo1366_ECOLI_1334_R5PPpp, no gene assigned.
- H2O + gtp => Phosphate + gdp + H+ in the periplasm. ijo1366_ECOLI_1255_NTP3pp, no gene assigned.
- h + hdca + lipa => h2o + halipa in the extracellular space. ijo1366_ECOLI_2083_LIPAHTex, no gene assigned.
- murein5p5p => ala-D + murein5px4p in the periplasm. ijo1366_ECOLI_1353_MCTP1App, no gene assigned.
- H2O [cytosol] + ATP [cytosol] + NAD [cytosol] + NADP [cytosol] + CoA [cytosol] + FAD [cytosol] + Pyridoxal phosphate [cytosol] + S-Adenosyl-L-methionine [cytosol] + Fe2+ [cytosol] + L-Glutamate [cytosol] + Heme [cytosol] + Manganese [cytosol] + Glycine [cytosol] + Zn2+ [cytosol] + L-Alanine [cytosol] + GTP [cytosol] + L-Lysine [cytosol] + L-Aspartate [cytosol] + Sulfate [cytosol] + L-Arginine [cytosol] + CTP [cytosol] + L-Glutamine [cytosol] + L-Serine [cytosol] + TPP [cytosol] + L-Methionine [cytosol] + UTP [cytosol] + Ca2+ [cytosol] + L-Tryptophan [cytosol] + L-Phenylalanine [cytosol] + L-Tyrosine [cytosol] + L-Cysteine [cytosol] + Tetrahydrofolate [cytosol] + C00115 [cytosol] + L-Leucine [cytosol] + dATP [cytosol] + L-Histidine [cytosol] + 5-10-Methylenetetrahydrofolate [cytosol] + L-Proline [cytosol] + L-Asparagine [cytosol] + Co2+ [cytosol] + L-Valine [cytosol] + L-Threonine [cytosol] + 10-Formyltetrahydrofolate [cytosol] + K+ [cytosol] + Riboflavin [cytosol] + dGTP [cytosol] + Mg [cytosol] + L-Isoleucine [cytosol] + dCTP [cytosol] + TTP [cytosol] + Siroheme [cytosol] + NH3 [cytosol] + C03543 [cytosol] + 2-Octaprenyl-6-hydroxyphenol [cytosol] + kdo2-lipid iva [extracellular space] + Molybdate [cytosol] + cu2 [cytosol] + fe3 [cytosol] + murein5px4p [periplasm] + Phosphatidylethanolamine (dihexadecanoyl, n-C16:0) [cytosol] + pe160 [periplasm] + Phosphatidylethanolamine (dihexadec-9enoyl, n-C16:1) [cytosol] + pe161 [periplasm] => ADP [cytosol] + Phosphate [cytosol] + PPi [cytosol] + H+ [cytosol]. ECOLI_1_Biomass, no gene assigned.
- H2O + murein5px4p => alaala + murein3px4p in the periplasm. ijo1366_ECOLI_1271_MLDCP1App, no gene assigned.
- H2O + murein3px4p => murein4p3p in the periplasm. ijo1366_ECOLI_1259_MDDEP2pp, no gene assigned.
- murein4p3p => anhgm3p + anhgm4p in the periplasm. ijo1366_ECOLI_1350_MLTGY2pp, no gene assigned.
- H2O + anhgm3p => LalaDgluMdap + anhgm in the periplasm. ijo1366_ECOLI_1214_AGM3PApp, no gene assigned.
- H2O + anhgm4p => LalaDgluMdapDala + anhgm in the periplasm. ijo1366_ECOLI_1216_AGM4PApp, no gene assigned.
- H2O + LalaDgluMdapDala => ala-D + LalaDgluMdap in the periplasm. ijo1366_ECOLI_1346_4PCPpp, no gene assigned.
- H2O + anhgm4p => ala-D + anhgm3p in the periplasm. ijo1366_ECOLI_1215_AGM4PCPpp, no gene assigned.
- H2O + murein4p3p => ala-D + murein3p3p in the periplasm. ijo1366_ECOLI_1260_MLDCP2Bpp, no gene assigned.
- murein3p3p => 2 anhgm3p in the periplasm. ijo1366_ECOLI_1349_MLTGY3pp, no gene assigned.
- H2O + murein5px4p => murein5p4p in the periplasm. ijo1366_ECOLI_1272_MDDEP3pp, no gene assigned.
- H2O + murein5p4p => ala-D + murein4p4p in the periplasm. ijo1366_ECOLI_1265_MDDCP4pp, no gene assigned.
- murein4p4p => 2 anhgm4p in the periplasm. ijo1366_ECOLI_1351_MLTGY1pp, no gene assigned.
- H2O + murein4p4p => ala-D + murein4p3p in the periplasm. ijo1366_ECOLI_1261_MLDCP1Bpp, no gene assigned.
- H2O + murein5px4p => ala-D + murein4px4p in the periplasm. ijo1366_ECOLI_1270_MDDCP1pp, no gene assigned.
- H2O + murein4px4p => murein4p4p in the periplasm. ijo1366_ECOLI_1262_MDDEP1pp, no gene assigned.
- 2.6e-05 [2Fe-2S] iron-sulfur cluster [cytosol] + 0.00026 [4Fe-4S] iron-sulfur cluster [cytosol] + 48.6015 H2O [cytosol] + 54.1248 ATP [cytosol] + 0.001831 NAD [cytosol] + 0.000447 NADP [cytosol] + 0.000576 CoA [cytosol] + 0.000223 FAD [cytosol] + 0.000223 Pyridoxal phosphate [cytosol] + 0.000223 S-Adenosyl-L-methionine [cytosol] + 0.006715 Fe2+ [cytosol] + 0.26316 L-Glutamate [cytosol] + 0.000223 Heme [cytosol] + 0.000691 Manganese [cytosol] + 0.612638 Glycine [cytosol] + 0.000341 Zn2+ [cytosol] + 0.513689 L-Alanine [cytosol] + 0.215096 GTP [cytosol] + 0.343161 L-Lysine [cytosol] + 0.241055 L-Aspartate [cytosol] + 0.004338 Sulfate [cytosol] + 0.295792 L-Arginine [cytosol] + 0.133508 CTP [cytosol] + 0.26316 L-Glutamine [cytosol] + 0.215792 L-Serine [cytosol] + 0.000223 TPP [cytosol] + 0.153686 L-Methionine [cytosol] + 0.144104 UTP [cytosol] + 0.005205 Ca2+ [cytosol] + 0.056843 L-Tryptophan [cytosol] + 0.185265 L-Phenylalanine [cytosol] + 0.137896 L-Tyrosine [cytosol] + 0.09158 L-Cysteine [cytosol] + 0.000223 Tetrahydrofolate [cytosol] + 2e-06 btn [cytosol] + 0.450531 L-Leucine [cytosol] + 0.026166 dATP [cytosol] + 0.094738 L-Histidine [cytosol] + 0.000223 5-10-Methylenetetrahydrofolate [cytosol] + 0.221055 L-Proline [cytosol] + 0.241055 L-Asparagine [cytosol] + 2.5e-05 Co2+ [cytosol] + 0.423162 L-Valine [cytosol] + 0.253687 L-Threonine [cytosol] + 0.000223 10-Formyltetrahydrofolate [cytosol] + 0.195193 K+ [cytosol] + 0.000223 Riboflavin [cytosol] + 0.027017 dGTP [cytosol] + 0.000323 ni2 [cytosol] + 0.008675 Mg [cytosol] + 0.290529 L-Isoleucine [cytosol] + 0.027017 dCTP [cytosol] + 0.026166 TTP [cytosol] + 0.005205 cl [cytosol] + 0.000223 Siroheme [cytosol] + 0.013013 NH3 [cytosol] + 5.5e-05 udcpdp [cytosol] + 0.000223 2-Octaprenyl-6-hydroxyphenol [cytosol] + 0.019456 kdo2-lipid iva [extracellular space] + 7e-06 Molybdate [cytosol] + 0.000122 Bis-molybdopterin guanine dinucleotide [cytosol] + 0.000709 cu2 [cytosol] + 0.007808 fe3 [cytosol] + 0.013894 murein5px4p [periplasm] + 0.017868 Phosphatidylethanolamine (dihexadecanoyl, n-C16:0) [cytosol] + 0.045946 pe160 [periplasm] + 0.054154 Phosphatidylethanolamine (dihexadec-9enoyl, n-C16:1) [cytosol] + 0.02106 pe161 [periplasm] => 53.95 ADP [cytosol] + 53.9457 Phosphate [cytosol] + 0.773903 PPi [cytosol] + 53.95 H+ [cytosol]. E. coli biomass objective function (iJO1366) - core - with 53.95 GAM estimate, no gene assigned.
- H2O + dump => Phosphate + duri in the periplasm. ijo1366_ECOLI_1239_NTD1pp, no gene assigned.
- 14glucan => malthx in the periplasm. ijo1366_ECOLI_1179_AAMYLpp, no gene assigned.
- H2O + pe120 => 2agpe120 + H+ + ddca in the periplasm. ijo1366_ECOLI_1298_PLIPA1E120pp, no gene assigned.
- fe3 + fe3hox-un => fe3hox in the extracellular space. ECOLI_2080_FE3HOXexs, no gene assigned.
- H2O + 23cgmp => H+ + 3gmp in the periplasm. ijo1366_ECOLI_1203_23PDE9pp, no gene assigned.
- H2O + 3gmp => Phosphate + gsn in the periplasm. ijo1366_ECOLI_1207_3NTD9pp, no gene assigned.
- H2O + tyrp => Phosphate + tyr-L in the periplasm. ijo1366_ECOLI_1337_TYRPpp, no gene assigned.
- H2O + g3pi => H+ + glyc3p + inost in the periplasm. ijo1366_ECOLI_1246_GPDDA5pp, no gene assigned.
- H2O + asn-L => asp-L + nh4 in the periplasm. ijo1366_ECOLI_1218_ASNNpp, no gene assigned.
- H2O + O2 + dopa => h2o2 + nh4 + 34dhpac in the periplasm. ijo1366_ECOLI_1235_42A12BOOXpp, no gene assigned.
- H2O + gmp => Phosphate + gsn in the periplasm. ijo1366_ECOLI_1253_NTD9pp, no gene assigned.
- H2O + 23ccmp => H+ + 3cmp in the periplasm. ijo1366_ECOLI_1202_23PDE4pp, no gene assigned.
- H2O + 3cmp => Phosphate + cytd in the periplasm. ijo1366_ECOLI_1206_3NTD4pp, no gene assigned.
- H2O + amp => Phosphate + adn in the periplasm. ijo1366_ECOLI_1213_NTD7pp, no gene assigned.
- cpgn-un + fe3 => cpgn in the extracellular space. ijo1366_ECOLI_2078_CPGNexs, no gene assigned.
- H2O + pe160 => 1agpe160 + H+ + hdca in the periplasm. ijo1366_ECOLI_1303_PLIPA2E160pp, no gene assigned.
- 1agpe160 + H2O => H+ + hdca + Glycerophosphoethanolamine in the periplasm. ijo1366_ECOLI_1183_LPLIPAL1E160pp, no gene assigned.
- H2O + udpacgal => 2 H+ + ump + acgal1p in the periplasm. ijo1366_ECOLI_1340_UACGALPpp, no gene assigned.
- H2O + ump => Phosphate + uri in the periplasm. ijo1366_ECOLI_1344_NTD2pp, no gene assigned.
- H2O + acgal1p => Phosphate + acgal in the periplasm. ijo1366_ECOLI_1209_ACGAL1PPpp, no gene assigned.
- H2O + murein5p5p => alaala + murein5p3p in the periplasm. ijo1366_ECOLI_1267_MLDCP2App, no gene assigned.
- H2O + murein5p3p => ala-D + murein4p3p in the periplasm. ijo1366_ECOLI_1264_MDDCP5pp, no gene assigned.
- lipa + pe181 => 12dgr181 + enlipa in the periplasm. ijo1366_ECOLI_1348_PETNT181pp, no gene assigned.
- H2O + 23cump => H+ + 3ump in the periplasm. ijo1366_ECOLI_1204_23PDE2pp, no gene assigned.
- H2O + 3ump => Phosphate + uri in the periplasm. ijo1366_ECOLI_1208_3NTD2pp, no gene assigned.
- H2O + gthrd => glu-L + cgly in the periplasm. ijo1366_ECOLI_1254_GTHRDHpp, no gene assigned.
- O2 + 4 H+ + 4 cu => 2 H2O + 4 cu2 in the periplasm. ijo1366_ECOLI_1176_CU1Opp, no gene assigned.
- H2O + murein5p5p => ala-D + murein5p4p in the periplasm. ijo1366_ECOLI_1266_MDDCP3pp, no gene assigned.
- H2O + thrp => Phosphate + thr-L in the periplasm. ijo1366_ECOLI_1335_PTHRpp, no gene assigned.
- H2O + dimp => Phosphate + din in the periplasm. ijo1366_ECOLI_1234_NTD12pp, no gene assigned.
- H2O + g3ps => ser-L + H+ + glyc3p in the periplasm. ijo1366_ECOLI_1247_GPDDA3pp, no gene assigned.
- enter + fe3 => feenter in the extracellular space. ijo1366_ECOLI_2079_FEENTERexs, no gene assigned.
- murein5p5p5p => 2 ala-D + murein5px4px4p in the periplasm. ijo1366_ECOLI_1355_MCTP2App, no gene assigned.
- H2O + murein5px4px4p => ala-D + murein4px4px4p in the periplasm. ijo1366_ECOLI_1273_MDDCP2pp, no gene assigned.
- H2O + murein4px4px4p => murein4px4p4p in the periplasm. ijo1366_ECOLI_1263_MDDEP4pp, no gene assigned.
- murein4px4p4p => anhgm4p + murein4px4p in the periplasm. ijo1366_ECOLI_1352_MLTGY4pp, no gene assigned.
- H2O + pe161 => 2agpe161 + H+ + hdcea in the periplasm. ijo1366_ECOLI_1306_PLIPA1E161pp, no gene assigned.
- H2O + cmp => Phosphate + cytd in the periplasm. ijo1366_ECOLI_1226_NTD4pp, no gene assigned.
- H2O + pe181 => 2agpe181 + H+ + ocdcea in the periplasm. ijo1366_ECOLI_1310_PLIPA1E181pp, no gene assigned.
- H2O + pe161 => 1agpe161 + H+ + hdcea in the periplasm. ijo1366_ECOLI_1305_PLIPA2E161pp, no gene assigned.
- 1agpe161 + H2O => H+ + Glycerophosphoethanolamine + hdcea in the periplasm. ijo1366_ECOLI_1184_LPLIPAL1E161pp, no gene assigned.
- 6 H2O + minohp => 6 Phosphate + inost in the periplasm. ijo1366_ECOLI_1178_PHYTSpp, no gene assigned.
- H2O + LACT => glc-D + gal in the periplasm. ijo1366_ECOLI_1257_LACZpp, no gene assigned.
- colipa + uLa4n => udcpp + acolipa in the periplasm. ijo1366_ECOLI_1229_LA4NTpp, no gene assigned.
- H2O + g3pc => H+ + glyc3p + chol in the periplasm. ijo1366_ECOLI_1243_GPDDA1pp, no gene assigned.
- H2O + udpgal => 2 H+ + ump + gal1p in the periplasm. ijo1366_ECOLI_1342_UDPGALPpp, no gene assigned.
- H2O + gal1p => Phosphate + gal in the periplasm. ijo1366_ECOLI_1249_GAL1PPpp, no gene assigned.
- H2O + pgp180 => Phosphate + pg180 in the periplasm. ijo1366_ECOLI_1330_PGPP180pp, no gene assigned.
- H2O + pe120 => 1agpe120 + H+ + ddca in the periplasm. ijo1366_ECOLI_1297_PLIPA2E120pp, no gene assigned.
- 1agpe120 + H2O => H+ + Glycerophosphoethanolamine + ddca in the periplasm. ijo1366_ECOLI_1180_LPLIPAL1E120pp, no gene assigned.
- gal-bD => gal in the periplasm. ijo1366_ECOLI_1248_GALM2pp, no gene assigned.
- H2O + pe140 => 2agpe140 + H+ + ttdca in the periplasm. ijo1366_ECOLI_1300_PLIPA1E140pp, no gene assigned.
- H2O + udpg => 2 H+ + g1p + ump in the periplasm. ijo1366_ECOLI_1341_UDPGPpp, no gene assigned.
- H2O + g1p => Phosphate + glc-D in the periplasm. ijo1366_ECOLI_1242_G1PPpp, no gene assigned.
- H2O + udpglcur => 2 H+ + ump + glcur1p in the periplasm. ijo1366_ECOLI_1343_UGLCURPpp, no gene assigned.
- H2O + glcur1p => Phosphate + glcur in the periplasm. ijo1366_ECOLI_1250_GUR1PPpp, no gene assigned.
- H2O + pe141 => 1agpe141 + H+ + ttdcea in the periplasm. ijo1366_ECOLI_1301_PLIPA2E141pp, no gene assigned.
- 1agpe141 + H2O => H+ + Glycerophosphoethanolamine + ttdcea in the periplasm. ijo1366_ECOLI_1182_LPLIPAL1E141pp, no gene assigned.
- h + hdca + colipa => h2o + hacolipa in the extracellular space. ijo1366_ECOLI_2077_LIPAHT2ex, no gene assigned.
- H2O + dAMP => Phosphate + dad-2 in the periplasm. ijo1366_ECOLI_1231_NTD6pp, no gene assigned.
- murein5p5p => alaala + murein5px3p in the periplasm. ijo1366_ECOLI_1354_MCTP1Bpp, no gene assigned.
- H2O + murein5px3p => alaala + murein3px3p in the periplasm. ijo1366_ECOLI_1268_MLDCP3App, no gene assigned.
- H2O + murein3px3p => murein3p3p in the periplasm. ijo1366_ECOLI_1258_MLDEP1pp, no gene assigned.
- H2O + murein5px3p => murein5p3p in the periplasm. ijo1366_ECOLI_1269_MLDEP2pp, no gene assigned.
- fe3 + fecrm-un => fecrm in the extracellular space. ECOLI_2081_FECRMexs, no gene assigned.
- H2O + pgp181 => Phosphate + pg181 in the periplasm. ijo1366_ECOLI_1331_PGPP181pp, no gene assigned.
- H2O + dtmp => Phosphate + thymd in the periplasm. ijo1366_ECOLI_1238_NTD5pp, no gene assigned.
- 2 unagamuf => H+ + C03543 + eca2und in the periplasm. ECOLI_1175_ECAP1pp, no gene assigned.
- H2O + C03543 => Phosphate + H+ + udcpp in the periplasm. ECOLI_1339_UDCPDPpp, no gene assigned.
- eca2und + unagamuf => H+ + C03543 + eca3und in the periplasm. ECOLI_1240_ECAP2pp, no gene assigned.
- eca3und + unagamuf => H+ + C03543 + eca4und in the periplasm. ECOLI_1241_ECAP3pp, no gene assigned.
- colipa + eca4und => H+ + C03543 + eca4colipa in the periplasm. ECOLI_1227_ECA4OALpp, no gene assigned.
- colipa + eca4und => H+ + eca4colipa + Undecaprenyl diphosphate; C04574 in the periplasm. Enterobacterial common antigen (x4) O-antigen ligase (periplasm), no gene assigned.
- colipa + Undecaprenyl diphosphate; C04574 => udcpp + Core oligosaccharide lipid A diphosphate in the periplasm. Lipid A core kinase (periplasm), no gene assigned.
- H2O + Undecaprenyl diphosphate; C04574 => Phosphate + H+ + udcpp in the periplasm. Undecaprenyl-diphosphatase (periplasm), no gene assigned.
- eca3und + unagamuf => H+ + eca4und + Undecaprenyl diphosphate; C04574 in the periplasm. Enterobacterial common antigen polymerase (periplasm), no gene assigned.
- eca2und + unagamuf => H+ + eca3und + Undecaprenyl diphosphate; C04574 in the periplasm. Enterobacterial common antigen polymerase (periplasm), no gene assigned.
- H2O + pgp120 => Phosphate + pg120 in the periplasm. ijo1366_ECOLI_1325_PGPP120pp, no gene assigned.
- H2O + pe181 => 1agpe181 + H+ + ocdcea in the periplasm. ijo1366_ECOLI_1309_PLIPA2E181pp, no gene assigned.
- 1agpe181 + H2O => H+ + Glycerophosphoethanolamine + ocdcea in the periplasm. ijo1366_ECOLI_1186_LPLIPAL1E181pp, no gene assigned.
- H2O + pe141 => 2agpe141 + H+ + ttdcea in the periplasm. ijo1366_ECOLI_1302_PLIPA1E141pp, no gene assigned.
- H2O + uacgam => 2 H+ + ump + acgam1p in the periplasm. ijo1366_ECOLI_1338_UACGAMPpp, no gene assigned.
- H2O + acgam1p => Phosphate + acgam in the periplasm. ijo1366_ECOLI_1210_ACGAM1PPpp, no gene assigned.
- H2O + tre => 2 glc-D in the periplasm. ijo1366_ECOLI_1336_TREHpp, no gene assigned.
- H2O + pgp161 => Phosphate + pg161 in the periplasm. ijo1366_ECOLI_1329_PGPP161pp, no gene assigned.
- H2O + 23camp => H+ + 3amp in the periplasm. ijo1366_ECOLI_1201_23PDE7pp, no gene assigned.
- H2O + 3amp => Phosphate + adn in the periplasm. ijo1366_ECOLI_1205_3NTD7pp, no gene assigned.
- H2O + imp => Phosphate + ins in the periplasm. ijo1366_ECOLI_1256_NTD11pp, no gene assigned.
- H2O + pgp140 => Phosphate + pg140 in the periplasm. ijo1366_ECOLI_1326_PGPP140pp, no gene assigned.
- H2O + pgp160 => Phosphate + pg160 in the periplasm. ijo1366_ECOLI_1328_PGPP160pp, no gene assigned.
- H2O + ppt => Phosphate + h2 in the periplasm. ijo1366_ECOLI_1332_PPTHpp, no gene assigned.
- arbtn + fe3 => arbtn in the extracellular space. ECOLI_2076_ARBTNexs, no gene assigned.
- H2O + pser-L => Phosphate + ser-L in the periplasm. ijo1366_ECOLI_1333_PSP_Lpp, no gene assigned.
- H2O + pe160 => 2agpe160 + H+ + hdca in the periplasm. ijo1366_ECOLI_1304_PLIPA1E160pp, no gene assigned.
- tsul + cyan => H+ + so3 + tcynt in the periplasm. ijo1366_ECOLI_1230_CYANSTpp, no gene assigned.
- H2O + pgp141 => Phosphate + pg141 in the periplasm. ijo1366_ECOLI_1327_PGPP141pp, no gene assigned.
- lipa + pe161 => 12dgr161 + enlipa in the periplasm. ijo1366_ECOLI_1347_PETNT161pp, no gene assigned.
- fe3 + feoxam-un => feoxam in the extracellular space. ECOLI_2082_FEOXAMexs, no gene assigned.
- H2O + xmp => Phosphate + xtsn in the periplasm. ijo1366_ECOLI_1345_NTD10pp, no gene assigned.
- arbtn + fe3 => Aerobactin in the extracellular space. Aerobactin Fe-loading reaction (spontaneous), no gene assigned.
- 2 unagamuf => H+ + eca2und + Undecaprenyl diphosphate; C04574 in the periplasm. Enterobacterial common antigen polymerase (periplasm), no gene assigned.
- fe3 + fe3hox-un => fe3hox in the extracellular space. Fe(III) hydroxamate Fe-loading reaction (spontaneaous), no gene assigned.
- fe3 + fecrm-un => fecrm in the extracellular space. Ferrichrome Fe(III)-loading reaction (spontaneous), no gene assigned.
- fe3 + feoxam-un => feoxam in the extracellular space. Ferroxamine Fe3-loading reaction (spontaneous), no gene assigned.
- H2O + NAD + 4-Oxobutanoate => NADH + Succinate + 2 H+ in the cytosol. ijo1366_ECOLI_970_SSALx, no gene assigned.
- Succinyl-CoA + Citramalate <=> Succinate + Citramalyl-CoA in the cytosol. Succinyl-CoA:citramalate CoA-transferase, no gene assigned.
- Hydroxymethylbilane => H2O + UroporphyrinogenIII in the cytosol. ijo1366_ECOLI_1048_UPP3S, no gene assigned.
- 2 S-Adenosyl-L-methionine + UroporphyrinogenIII => 2 S-Adenosyl-homocysteine + H+ + dscl in the cytosol. ijo1366_ECOLI_11_UPP3MT, no gene assigned.
- NAD + dscl => NADH + H+ + scl in the cytosol. ijo1366_ECOLI_710_SHCHD2, no gene assigned.
- Fe2+ + scl => 3 H+ + Siroheme in the cytosol. ijo1366_ECOLI_755_SHCHF, no gene assigned.
- 4 H+ + UroporphyrinogenIII => 4 CO2 + cpppg3 in the cytosol. ijo1366_ECOLI_39_UPPDC1, no gene assigned.
- O2 + 2 H+ + cpppg3 => 2 H2O + 2 CO2 + pppg9 in the cytosol. ijo1366_ECOLI_635_CPPPGO, no gene assigned.
- 1.5 O2 + pppg9 => 3 H2O + ppp9 in the cytosol. ijo1366_ECOLI_2_PPPGO, no gene assigned.
- Fe2+ + ppp9 => Heme + 2 H+ in the cytosol. ijo1366_ECOLI_754_FCLT, no gene assigned.
- H2O + alltn => H+ + alltt in the cytosol. ijo1366_ECOLI_390_ALLTN, no gene assigned.
- 2 H2O + 2 H+ + alltt => CO2 + urdglyc + 2 NH3 in the cytosol. ijo1366_ECOLI_391_ALLTAMH, no gene assigned.
- H2O + 2 H+ + urdglyc => CO2 + glx + 2 NH3 in the cytosol. ijo1366_ECOLI_31_UGLYCH, no gene assigned.
- glx + L-Kynurenine <=> Glycine + 4-(2-Aminophenyl)-2,4-dioxobutanoate in the cytosol. L-Kynurenine:glyoxylote aminotransferase (cyclizing), no gene assigned.
- L-Serine + Tetrahydrofolate <=> H2O + Glycine + 5-10-Methylenetetrahydrofolate in the cytosol. ijo1366_ECOLI_1146_GHMT2r, no gene assigned.
- ATP + Glycine + 5-Phosphoribosylamine <=> ADP + Phosphate + H+ + gar in the cytosol. ijo1366_ECOLI_506_PRAGSr, no gene assigned.
- ATP + for + gar => ADP + Phosphate + H+ + fgam in the cytosol. ijo1366_ECOLI_487_GART, no gene assigned.
- H2O + ATP + L-Glutamine + fgam => ADP + Phosphate + L-Glutamate + H+ + fpram in the cytosol. ijo1366_ECOLI_484_PRFGS, no gene assigned.
- 2-Oxoglutarate + L-Isoleucine <=> L-Glutamate + 3mop in the cytosol. ijo1366_ECOLI_370_ILETA, no gene assigned.
- L-Glutamate + imacp => 2-Oxoglutarate + hisp in the cytosol. ijo1366_ECOLI_823_HSTPT, no gene assigned.
- NADP + CoA + 2-Oxoglutarate <=> NADPH + CO2 + H+ + Succinyl-CoA in the cytosol. 2-Oxoglutarate:NADP+ 2-oxidoreductase (CoA-succinylating), no gene assigned.
- 2-Oxoglutarate + acorn <=> L-Glutamate + acg5sa in the cytosol. ijo1366_ECOLI_324_ACOTA, no gene assigned.